SRR9274673.asm1 (Gibbons-Lab/2021_microbiome_course_data): Starch and sucrose metabolism
Organism: an organism or community that the file does not name
12 reactions and 9 genes.
The model file names no subsystems; reactions are grouped by the subsystem or pathway that their identifiers have in BiGG, VMH, KEGG or MetaCyc, so a group may be only a fragment of its pathway.

reaction | equation | compartment | EC | gene rule | PMID
Beta-glucosidase | Cellobiose + H2O <-> 2 D-Glucose | cytosol | 3.2.1.21, 3.2.1.74 | k141_133_69 or k141_78_71 | -
Maltose 6  phosphate glucosidase | H2O + Maltose 6'-phosphate <-> D-Glucose 6-phosphate + D-Glucose | cytosol | 3.2.1.122 | - | -
Beta-glucoside kinase | ATP + Cellobiose + H2O -> ADP + D-Glucose 6-phosphate + D-Glucose + H+ | cytosol | - | k141_89_97 | -
Glycogen synthase  ADPGlc   4 units | 4 ADPglucose -> 4 ADP + Glycogen 4 units linear glucan + 4 H+ | cytosol | - | - | -
1 4 alpha glucan branching enzyme  glyg4n   bglyg4n | Glycogen 4 units linear glucan -> Branching glycogen 4 units | cytosol | - | - | -
Glycogen debranching enzyme  bglyg4n   glyg4n | Branching glycogen 4 units -> Glycogen 4 units linear glucan | cytosol | - | k141_78_46 | -
Isoamylase | Branching glycogen 4 units + H2O -> Maltotetraose | cytosol | - | k141_78_46 | -
RXN-12960 | ATP + Maltose <-> ADP + H+ + Alpha-maltose 1-phosphate | cytosol | - | k141_178_98 | -
Maltosyltransferase  4 units specific | 2 Alpha-maltose 1-phosphate -> Glycogen 4 units linear glucan + 2 Phosphate | cytosol | - | - | -
Alpha glucosidase | H2O + Maltose -> 2 D-Glucose | cytosol | 3.2.1.20 | k141_133_85 or k141_178_104 | -
MNXR86162 | Maltose + Phosphate -> H2O + Maltose 6'-phosphate | cytosol | - | k141_315_289 | -
PGMT_2 | Beta D Glucose 1 phosphate -> D-Glucose 6-phosphate | cytosol | - | k141_54_12 | -

Genes: k141_133_69, k141_78_71, k141_89_97, k141_78_46, k141_178_98, k141_133_85, k141_178_104, k141_315_289, k141_54_12